L_lactis_310 (DriesClose/Validation-PaRMMoSaHN): lotaustralin degradation
Organism: an organism or community that the file does not name
15 reactions and 7 genes.

- H2O + CELB => 2 beta-D-Glucose in the cytosol. cellobiose glucohydrolase (EC 3.2.1.21), encoded by MAHDIM_01490 or MAHDIM_02715 or MAHDIM_04840 or MAHDIM_07670 or MAHDIM_07930 or MAHDIM_08090 or MAHDIM_09415.
- H2O + CELB => 2 D-Glucose in the cytosol. cellobiose glucohydrolase (EC 3.2.1.21), encoded by MAHDIM_01490 or MAHDIM_02715 or MAHDIM_04840 or MAHDIM_07670 or MAHDIM_07930 or MAHDIM_08090 or MAHDIM_09415.
- H2O + alpha-Methyl-D-glucoside <=> D-Glucose + Methanol in the cytosol. beta-glucosidase (methyl-alpha-D-glucoside) (EC 3.2.1.21), encoded by MAHDIM_01490 or MAHDIM_02715 or MAHDIM_04840 or MAHDIM_07670 or MAHDIM_07930 or MAHDIM_08090 or MAHDIM_09415.
- H2O + beta-Methylglucoside <=> D-Glucose + Methanol in the cytosol. beta-glucosidase (EC 3.2.1.21), encoded by MAHDIM_01490 or MAHDIM_02715 or MAHDIM_04840 or MAHDIM_07670 or MAHDIM_07930 or MAHDIM_08090 or MAHDIM_09415.
- H2O + beta-D-Glucosyl-2-coumarinate => D-Glucose + 2-Coumarinate in the cytosol. beta-D-Glucosyl-2-coumarinate glucohydrolase (EC 3.2.1.21), encoded by MAHDIM_01490 or MAHDIM_02715 or MAHDIM_04840 or MAHDIM_07670 or MAHDIM_07930 or MAHDIM_08090 or MAHDIM_09415.
- H2O + D-Glucoside => D-Glucose + ROH in the cytosol. D-Glucoside glucohydrolase (EC 3.2.1.21), encoded by MAHDIM_01490 or MAHDIM_02715 or MAHDIM_04840 or MAHDIM_07670 or MAHDIM_07930 or MAHDIM_08090 or MAHDIM_09415.
- H2O + Cyanoglycoside => D-Glucose + Cyanohydrin in the cytosol. Cyanoglycoside glucohydrolase (EC 3.2.1.21), encoded by MAHDIM_01490 or MAHDIM_02715 or MAHDIM_04840 or MAHDIM_07670 or MAHDIM_07930 or MAHDIM_08090 or MAHDIM_09415. KEGG R04949; MetaNetX MNXR109242.
- H2O + beta-Cellobiose => 2 beta-D-Glucose in the cytosol. cellobiose glucohydrolase (EC 3.2.1.21), encoded by MAHDIM_01490 or MAHDIM_02715 or MAHDIM_04840 or MAHDIM_07670 or MAHDIM_07930 or MAHDIM_08090 or MAHDIM_09415.
- H2O + alpha-Cellobiose => 2 ALPHA-D-GLUCOSE in the cytosol. cellobiose glucohydrolase (EC 3.2.1.21), encoded by MAHDIM_01490 or MAHDIM_02715 or MAHDIM_04840 or MAHDIM_07670 or MAHDIM_07930 or MAHDIM_08090 or MAHDIM_09415.
- H2O + Cyanoglycoside => beta-D-Glucose + Cyanohydrin in the cytosol. Cyanoglycoside glucohydrolase (EC 3.2.1.21), encoded by MAHDIM_01490 or MAHDIM_02715 or MAHDIM_04840 or MAHDIM_07670 or MAHDIM_07930 or MAHDIM_08090 or MAHDIM_09415.
- H2O + Cyanoglycoside => Cyanohydrin + ALPHA-D-GLUCOSE in the cytosol. Cyanoglycoside glucohydrolase (EC 3.2.1.21), encoded by MAHDIM_01490 or MAHDIM_02715 or MAHDIM_04840 or MAHDIM_07670 or MAHDIM_07930 or MAHDIM_08090 or MAHDIM_09415.
- H2O + beta-D-Glucosyl-2-coumarinate => beta-D-Glucose + 2-Coumarinate in the cytosol. beta-D-Glucosyl-2-coumarinate glucohydrolase (EC 3.2.1.21), encoded by MAHDIM_01490 or MAHDIM_02715 or MAHDIM_04840 or MAHDIM_07670 or MAHDIM_07930 or MAHDIM_08090 or MAHDIM_09415.
- H2O + beta-D-Glucosyl-2-coumarinate => 2-Coumarinate + ALPHA-D-GLUCOSE in the cytosol. beta-D-Glucosyl-2-coumarinate glucohydrolase (EC 3.2.1.21), encoded by MAHDIM_01490 or MAHDIM_02715 or MAHDIM_04840 or MAHDIM_07670 or MAHDIM_07930 or MAHDIM_08090 or MAHDIM_09415.
- H2O + Cellulose => beta-D-Glucose in the cytosol. 1,4-beta-D-Glucan glucohydrolase (EC 3.2.1.21), encoded by MAHDIM_01490 or MAHDIM_02715 or MAHDIM_04840 or MAHDIM_07670 or MAHDIM_07930 or MAHDIM_08090 or MAHDIM_09415.
- 499 H2O + Cellulose-e0 => 500 D-Glucose in the extracellular space. Extracellular cellulose degradation (EC 3.2.1.21), encoded by MAHDIM_01490 or MAHDIM_02715 or MAHDIM_04840 or MAHDIM_07670 or MAHDIM_07930 or MAHDIM_08090 or MAHDIM_09415.